# Cardiolipin Biosynthesis CL(13:0/a-13:0/16:0/a-17:0) (SMP0196071)

Organism: Homo sapiens
Category: Metabolite Pathway / Metabolic

## Summary
Cardiolipin (CL) is an important component of the inner mitochondrial membrane where it constitutes about 20% of the total lipid composition. It is essential for the optimal function of numerous enzymes that are involved in mitochondrial energy metabolism (Wikipedia). Cardiolipin biosynthesis occurs mainly in the mitochondria, but there also exists an alternative synthesis route for CDP-diacylglycerol that takes place in the endoplasmic reticulum. This second route may supplement this pathway. All membrane-localized enzymes are coloured dark green in the image. First, dihydroxyacetone phosphate (or glycerone phosphate) from glycolysis is used by the cytosolic enzyme glycerol-3-phosphate dehydrogenase [NAD(+)] to synthesize sn-glycerol 3-phosphate. Second, the mitochondrial outer membrane enzyme glycerol-3-phosphate acyltransferase esterifies an acyl-group to the sn-1 position of sn-glycerol 3-phosphate to form 1-acyl-sn-glycerol 3-phosphate (lysophosphatidic acid or LPA). Third, the enzyme 1-acyl-sn-glycerol-3-phosphate acyltransferase converts LPA into phosphatidic acid (PA or 1,2-diacyl-sn-glycerol 3-phosphate) by esterifying an acyl-group to the sn-2 position of the glycerol backbone. PA is then transferred to the inner mitochondrial membrane to continue cardiolipin synthesis. Fourth, magnesium-dependent phosphatidate cytidylyltransferase catalyzes the conversion of PA into CDP-diacylglycerol. Fifth, CDP-diacylglycerol--glycerol-3-phosphate 3-phosphatidyltransferase synthesizes phosphatidylglycerophosphate (PGP). Sixth, phosphatidylglycerophosphatase and protein-tyrosine phosphatase dephosphorylates PGP to form phosphatidylglycerol (PG). Last, cardiolipin synthase catalyzes the synthesis of cardiolipin by transferring a phosphatidyl group from a second CDP-diacylglycerol to PG. It requires a divalent metal cation cofactor.

## Reactions among these elements
1. Dihydroxyacetone phosphate + NADH => Glycerol 3-phosphate + NAD; catalysed by Glycerol-3-phosphate dehydrogenase [NAD(+)], cytoplasmic (GPD1)

## Proteins
Glycerol-3-phosphate dehydrogenase [NAD(+)], cytoplasmic (GPD1, P21695); 1-Acyl-sn-glycerol-3-phosphate acyltransferase epsilon (AGPAT5, Q9NUQ2); Phosphatidate cytidylyltransferase 2 (CDS2, O95674); CDP-diacylglycerol--glycerol-3-phosphate 3-phosphatidyltransferase, mitochondrial (PGS1, Q32NB8); Phosphatidylglycerophosphatase and protein-tyrosine phosphatase 1 (PTPMT1, Q8WUK0); Cardiolipin synthase (CRLS1, Q9UJA2); Glycerol-3-phosphate acyltransferase

## Genes in the diagram
GPAM

## Metabolites
Anteisotridecanoyl-CoA; Coenzyme A; Cytidine monophosphate; Cytidine triphosphate; Dihydroxyacetone phosphate; Glycerol 3-phosphate; Hydrogen Ion; NAD; NADH; PG(16:0/16:0); Phosphate; Pyrophosphate; Tridecanoyl-CoA; Water

## References
PMID 16678169, PMID 21173190, PMID 22409430, PMID 18238778, PMID 16460752, PMID 24549054, PMID 7772607, PMID 14702039, PMID 17974005